Pathway: Carbon fixation pathways in prokaryotes - Afipia carboxidovorans OM5 (Mississippi)
KEGG pathway oca00720
Organism: Afipia carboxidovorans OM5 (Mississippi) (Prokaryotes > Bacteria > Alphaproteobacteria > Afipia)
Genes are placed on KEGG's reference pathway by orthology. The organism may not use every step.
Class: Metabolism > Energy metabolism

[Phosphate acetyltransferase-acetate kinase pathway, acetyl-CoA => acetate (module M00579, complete in this genome)]
1) Acetyl-CoA <=> Acetyl phosphate. Acetyl-CoA + Orthophosphate <=> CoA + Acetyl phosphate (R00230, EC 2.3.1.8). Catalysed by phosphate acetyltransferase: OCAR_6746, OCAR_4864.
2) Acetyl phosphate <=> Acetate. ATP + Acetate <=> ADP + Acetyl phosphate (R00315, EC 2.7.2.1). Catalysed by acetate kinase: ackA (OCAR_4865).

[Reductive citrate cycle (Arnon-Buchanan cycle) (module M00173, partly present)]
1) Acetyl-CoA => Pyruvate. Reaction R01196 or R10866. No gene is listed for this step.
2) Pyruvate => Phosphoenolpyruvate. ATP + Pyruvate + Orthophosphate <=> AMP + Phosphoenolpyruvate + Diphosphate (R00206, EC 2.7.9.1). Catalysed by pyruvate, orthophosphate dikinase: ppdK (OCAR_6946).
3) Phosphoenolpyruvate => Oxaloacetate. Orthophosphate + Oxaloacetate <=> H2O + Phosphoenolpyruvate + CO2 (R00345, EC 4.1.1.31). Catalysed by phosphoenolpyruvate carboxylase: ppc (OCAR_5313).
4) Oxaloacetate => (S)-Malate. (S)-Malate + NAD+ <=> Oxaloacetate + NADH + H+ (R00342, EC 1.1.1.37). Catalysed by malate dehydrogenase: OCAR_4581.
5) (S)-Malate <=> Fumarate. (S)-Malate <=> Fumarate + H2O (R01082, EC 4.2.1.2). Catalysed by fumarate hydratase, class I: OCAR_5410; fumarate hydratase, class II: fumC (OCAR_5274).
6) Fumarate <=> Succinate. Quinone + Succinate <=> Hydroquinone + Fumarate (R02164, EC 1.3.5.1). Catalysed by succinate dehydrogenase flavoprotein subunit: sdhA (OCAR_4289); succinate dehydrogenase iron-sulfur subunit: OCAR_4290; succinate dehydrogenase cytochrome b subunit: sdhC (OCAR_4287); succinate dehydrogenase membrane anchor subunit: sdhD (OCAR_4288).
7) Succinate => Succinyl-CoA. ATP + Succinate + CoA <=> ADP + Orthophosphate + Succinyl-CoA (R00405, EC 6.2.1.5). Catalysed by succinyl-CoA synthetase alpha subunit: sucD (OCAR_6736), OCAR_6555, sucD (OCAR_6565); succinyl-CoA synthetase beta subunit: OCAR_6737, OCAR_6554, OCAR_6566.
8) Succinyl-CoA => 2-Oxoglutarate. Reaction R01197. No gene is listed for this step.
9) 2-Oxoglutarate => Isocitrate. Isocitrate + NADP+ <=> 2-Oxoglutarate + CO2 + NADPH + H+ (R00267, EC 1.1.1.42). Catalysed by isocitrate dehydrogenase: OCAR_5440.
10) Isocitrate => cis-Aconitate. Isocitrate <=> cis-Aconitate + H2O (R01900, EC 4.2.1.3). Catalysed by aconitate hydratase: acnA (OCAR_4571).
11) cis-Aconitate => Citrate. Citrate <=> cis-Aconitate + H2O (R01325, EC 4.2.1.3). Catalysed by aconitate hydratase: acnA.
12) Citrate => (3S)-Citryl-CoA. Reaction R01322. No gene is listed for this step.
13) (3S)-Citryl-CoA => Oxaloacetate + Acetyl-CoA. Reaction R00354. No gene is listed for this step.

[Further reactions]
Acetyl-CoA => Malonyl-CoA. ATP + Acetyl-CoA + HCO3- <=> ADP + Orthophosphate + Malonyl-CoA (R00742, EC 6.4.1.2). Catalysed by acetyl-CoA carboxylase, biotin carboxylase subunit: accC (OCAR_5979); acetyl-CoA carboxylase carboxyl transferase subunit alpha: accA (OCAR_4079); acetyl-CoA carboxylase carboxyl transferase subunit beta: accD (OCAR_4479); acetyl-CoA carboxylase biotin carboxyl carrier protein: accB (OCAR_5980).
(S)-Methylmalonyl-CoA => (R)-Methylmalonyl-CoA. (R)-Methylmalonyl-CoA <=> (S)-Methylmalonyl-CoA (R02765, EC 5.1.99.1). Catalysed by methylmalonyl-CoA/ethylmalonyl-CoA epimerase: mce (OCAR_5939).
4-Hydroxybutyryl-CoA => Crotonoyl-CoA. 4-Hydroxybutyryl-CoA <=> Crotonoyl-CoA + H2O (R10782, EC 4.2.1.120). Catalysed by 4-hydroxybutyryl-CoA dehydratase / vinylacetyl-CoA-Delta-isomerase: OCAR_6245.
Acetoacetyl-CoA => Acetyl-CoA. 2 Acetyl-CoA <=> CoA + Acetoacetyl-CoA (R00238, EC 2.3.1.16, 2.3.1.9). Catalysed by acetyl-CoA C-acetyltransferase: OCAR_4107, OCAR_4991, OCAR_5222, OCAR_7442.
10-Formyltetrahydrofolate => 5,10-Methenyltetrahydrofolate. 5,10-Methenyltetrahydrofolate + H2O <=> 10-Formyltetrahydrofolate + H+ (R01655, EC 3.5.4.9). Catalysed by methylenetetrahydrofolate dehydrogenase (NADP+) / methenyltetrahydrofolate cyclohydrolase: OCAR_4309.
5,10-Methenyltetrahydrofolate => 5,10-Methylenetetrahydrofolate. 5,10-Methylenetetrahydrofolate + NADP+ <=> 5,10-Methenyltetrahydrofolate + NADPH (R01220, EC 1.5.1.5). Catalysed by methylenetetrahydrofolate dehydrogenase (NADP+) / methenyltetrahydrofolate cyclohydrolase: OCAR_4309.
5,10-Methylenetetrahydrofolate => 5-Methyltetrahydrofolate. 5-Methyltetrahydrofolate + NAD+ <=> 5,10-Methylenetetrahydrofolate + NADH + H+ (R07168, EC 1.5.1.54). Catalysed by methylenetetrahydrofolate reductase (NADH): metF (OCAR_7438).
Acetate => Acetyl-CoA. ATP + Acetate + CoA <=> AMP + Diphosphate + Acetyl-CoA (R00235, EC 6.2.1.1). Catalysed by acetyl-CoA synthetase: acsA (OCAR_4330).

[Modules complete in this genome]
Phosphate acetyltransferase-acetate kinase pathway, acetyl-CoA => acetate (M00579)
